Folate biosynthesis in Dehalococcoides ethenogenes (strain 195)
Subsystem of Path2Models BMID000000141418, a genome-scale metabolic model of Dehalococcoides ethenogenes (strain 195). It holds 19 reactions and 10 genes.
The model assigns no subsystems; reactions are grouped by the KEGG pathway of their KEGG reaction, so a group may be only a fragment of its pathway. Arrows are two-way because the pipeline did not curate directions.

reaction | equation | compartment | EC | gene rule | PMID
7,8-dihydropteroate:L-glutamate ligase (ADP-forming) | H(+) + dihydrofolate(2-) + ADP + phosphate <-> ATP + L-glutamate + 7,8-dihydropteroate | intracellular | 6.3.2.12, 6.3.2.17 | DET_RS00075 or MetaCyc_GJNF_16_MONOMER | -
2-amino-4-hydroxy-6-hydroxymethyl-7,8-dihydropteridine-diphosphate:4-aminobenzoate 2-amino-4-hydroxydihydropteridine-6-methenyltransferase | 2-Amino-4-hydroxy-6-hydroxymethyl-7,8-dihydropteridine diphosphate + 4-aminobenzoate <-> diphosphate(3-) + 7,8-dihydropteroate | intracellular | 2.5.1.15 | folP or MetaCyc_GJNF_1604_MONOMER | -
2-amino-4-hydroxy-6-hydroxymethyl-7,8-dihydropteridine:4-aminobenzoate 2-amino-4-hydroxydihydropteridine-6-methenyltransferase | H2O + 7,8-dihydropteroate <-> 4-aminobenzoate + 2-amino-6-(hydroxymethyl)-7,8-dihydropteridin-4-ol | intracellular | 2.5.1.15 | folP | -
ATP:2-amino-4-hydroxy-6-hydroxymethyl-7,8-dihydropteridine 6'-pyrophosphotransferase | H(+) + 2-Amino-4-hydroxy-6-hydroxymethyl-7,8-dihydropteridine diphosphate + AMP <-> ATP + 2-amino-6-(hydroxymethyl)-7,8-dihydropteridin-4-ol | intracellular | 2.7.6.3 | folK or MetaCyc_GJNF_1605_MONOMER | -
2-amino-4-hydroxy-6-(D-erythro-1,2,3-trihydroxypropyl)-7,8-dihydropteridine glycolaldehyde-lyase | 7,8-dihydroneopterin <-> glycolaldehyde + 2-amino-6-(hydroxymethyl)-7,8-dihydropteridin-4-ol | intracellular | 4.1.2.25 | MetaCyc_GJNF_1604_MONOMER | -
4-amino-4-deoxychorismate pyruvate-lyase | H(+) + pyruvate + 4-aminobenzoate <-> 4-amino-4-deoxychorismate(1-) | intracellular | 4.1.3.38 | - | -
chorismate:L-glutamine aminotransferase | chorismate(2-) + L-glutamine zwitterion <-> 4-amino-4-deoxychorismate(1-) + L-glutamate | intracellular | 2.6.1.85 | MetaCyc_GJNF_599_MONOMER | -
Tetrahydrofolyl-[Glu](n):L-glutamate gamma-ligase (ADP-forming) | Tetrahydrofolyl-[Glu](n) + ATP + L-glutamate <-> Tetrahydrofolyl-[Glu](n) + ADP + phosphate | intracellular | 6.3.2.17 | DET_RS00075 | -
Tetrahydrofolate:L-glutamate gamma-ligase (ADP-forming) | ATP + (6S)-5,6,7,8-tetrahydrofolate + L-glutamate <-> a tetrahydrofolate-glutamate + ADP + phosphate | intracellular | 6.3.2.17 | DET_RS00075 | -
R04638 | H2O + 7,8-dihydroneopterin 3'-triphosphate(4-) <-> H(+) + diphosphate(3-) + 7,8-dihydroneopterin 3'-phosphate(2-) | intracellular | 3.6.1.-, 3.6.1.n4 | - | -
R04621 | phosphate + 7,8-dihydroneopterin <-> 7,8-dihydroneopterin 3'-phosphate(2-) + H2O | intracellular | 3.6.1.- | - | -
GTP 8,9-hydrolase | H(+) + H2O + GTP <-> Formamidopyrimidine nucleoside triphosphate | intracellular | 3.5.4.16 | folE | -
formamidopyrimidine nucleoside triphosphate amidohydrolase | H2O + Formamidopyrimidine nucleoside triphosphate <-> 2 H(+) + formate + triaminopyrimidine triphosphate | intracellular | 3.5.4.16 | folE | -
2,5-Diaminopyrimidine nucleoside triphosphate mutase | H(+) + triaminopyrimidine triphosphate <-> 2,5-Diamino-6-(5'-triphosphoryl-3',4'-trihydroxy-2'-oxopentyl)- amino-4-oxopyrimidine | intracellular | 3.5.4.16 | folE | -
2-Amino-4-hydroxy-6-(erythro-1,2,3-trihydroxypropyl) dihydropteridine triphosphate hydrolase | H(+) + H2O + 7,8-dihydroneopterin 3'-triphosphate(4-) <-> 2,5-Diamino-6-(5'-triphosphoryl-3',4'-trihydroxy-2'-oxopentyl)- amino-4-oxopyrimidine | intracellular | 3.5.4.16 | folE | -
7-aminomethyl-7-carbaguanine:NADP+ oxidoreductase | 3 H(+) + 7-cyano-7-deazaguanine + 2 NADPH <-> 7-ammoniomethyl-7-deazaguanine + 2 NADP(+) | intracellular | 1.7.1.13 | - | -
5,6,7,8-tetrahydrofolate:NADP+ oxidoreductase | H(+) + dihydrofolate(2-) + NADPH <-> NADP(+) + (6S)-5,6,7,8-tetrahydrofolate | intracellular | 1.5.1.3 | - | -
2-amino-4-hydroxy-6-(erythro-1,2,3-trihydroxypropyl) dihydropteridine triphosphate lyase | H(+) + triphosphate(4-) + 6-pyruvoyl-5,6,7,8-tetrahydropterin <-> H(+) + 7,8-dihydroneopterin 3'-triphosphate(4-) | intracellular | 4.2.3.12 | queD or MetaCyc_GJNF_1606_MONOMER | -
7,8-dihydroneopterin 3'-triphosphate acetaldehyde-lyase (6-carboxy-5,6,7,8-tetrahydropterin and triphosphate-forming) | H(+) + H2O + 7,8-dihydroneopterin 3'-triphosphate(4-) <-> 2 H(+) + 6-carboxy-5,6,7,8-tetrahydropterin + triphosphate(4-) + acetaldehyde | intracellular | 4.1.2.50 | queD | -